One subsystem of iYL1228 strain model KP6974, a genome-scale metabolic model of Klebsiella pneumoniae strain KP6974: 29 reactions and 20 genes.

1. 1,3-propanediol transporter via diffusion (extracellular to periplasm)
   1,3-Propanediol [extracellular space] <-> 1,3-Propanediol [periplasm]

2. 1,4-alpha-D-glucan transport via diffusion (extracellular to periplasm) irreversible, EC 2.4.1.161
   1,4-alpha-D-glucan [extracellular space] -> 1,4-alpha-D-glucan [periplasm]
   Genes: lamB [KPN_04425]

3. Adenosine transport via diffusion (extracellular to periplasm)
   Adenosine [extracellular space] <-> Adenosine [periplasm]
   Genes: tsx [KPN_00363]

4. Copper transport out via proton antiport
   Cu+ [cytosol] + H+ [extracellular space] -> Cu+ [extracellular space] + H+ [cytosol]
   Genes: KPN_04738 and KPN_04736 and KPN_04737 and KPN_04739

5. Deoxyadenosine transport via diffusion (extracellular to periplasm)
   Deoxyadenosine [extracellular space] <-> Deoxyadenosine [periplasm]
   Genes: tsx [KPN_00363]

6. Deoxycytidine transport via diffusion (extracellular to periplasm)
   Deoxycytidine [extracellular space] <-> Deoxycytidine [periplasm]
   Genes: tsx [KPN_00363]

7. Fatty acid (dodecanoate) transport via facilitated irreversible diffusion (extracellular to periplasm)
   Dodecanoate (n-C12:0) [extracellular space] -> Dodecanoate (n-C12:0) [periplasm]
   Genes: fadL [KPN_02726]

8. Deoxyuridine transport via diffusion (extracellular to periplasm)
   Deoxyuridine [extracellular space] <-> Deoxyuridine [periplasm]
   Genes: tsx [KPN_00363]

9. Ferric 2,3-dihydroxybenzoylserine transport via ton system (extracellular)
   Ferric 2,3-dihydroxybenzoylserine [extracellular space] + H+ [periplasm] -> Ferric 2,3-dihydroxybenzoylserine [periplasm] + H+ [cytosol]
   Genes: (exbB [KPN_03426] and cirA [KPN_02593] and tonB [KPN_02186] and exbD [KPN_03425]) or (exbB [KPN_03426] and tonB [KPN_02186] and ybiL [KPN_01250] and exbD [KPN_03425])

10. Fe(III)hydroxamine transport via ton system (extracellular)
   Fe(III)hydroxamate [extracellular space] + H+ [periplasm] -> Fe(III)hydroxamate [periplasm] + H+ [cytosol]
   Genes: exbB [KPN_03426] and tonB [KPN_02186] and exbD [KPN_03425] and fhuA [KPN_00165]

11. Ferrichrome transport via ton system (extracellular)
   Ferrichrome [extracellular space] + H+ [periplasm] -> Ferrichrome [periplasm] + H+ [cytosol]
   Genes: exbB [KPN_03426] and tonB [KPN_02186] and exbD [KPN_03425] and fhuA [KPN_00165]

12. Fe-enterobactin transport via ton system (extracellular)
   Fe-enterobactin [extracellular space] + H+ [periplasm] -> Fe-enterobactin [periplasm] + H+ [cytosol]
   Genes: exbB [KPN_03426] and fepA [KPN_00602] and tonB [KPN_02186] and exbD [KPN_03425]

13. Ferroxamine transport via ton system (extracellular)
   Generic ferrioxamine-Fe-III [extracellular space] + H+ [periplasm] -> Generic ferrioxamine-Fe-III [periplasm] + H+ [cytosol]
   Genes: exbB [KPN_03426] and tonB [KPN_02186] and exbD [KPN_03425] and fhuA [KPN_00165]

14. Glucose transport via diffusion (extracellular to periplasm)
   D-Glucose [extracellular space] -> D-Glucose [periplasm]
   Genes: lamB [KPN_04425]

15. Guanine transport via diffusion (extracellular to periplasm)
   Guanine [extracellular space] <-> Guanine [periplasm]
   Genes: tsx [KPN_00363]

16. H2O transport via diffusion (extracellular to periplasm)
   H2O [extracellular space] <-> H2O [periplasm]
   Genes: phoE [KPN_00282] or ompA [KPN_00986] or ompC [KPN_02636] or KPN_02430 or ompF [KPN_00956] or ompN [KPN_01445]

17. Hexadecanoate transport via facilitated irreversible diffusion (extracellular to periplasm)
   Hexadecanoate (n-C16:0) [extracellular space] -> Hexadecanoate (n-C16:0) [periplasm]
   Genes: fadL [KPN_02726]

18. Hexadecenoate transport via facilitated irreversible diffusion (extracellular to periplasm)
   Hexadecenoate (n-C16:1) [extracellular space] -> Hexadecenoate (n-C16:1) [periplasm]
   Genes: fadL [KPN_02726]

19. Inosine transport via diffusion (extracellular to periplasm)
   Inosine [extracellular space] <-> Inosine [periplasm]
   Genes: tsx [KPN_00363]

20. Maltohexaose transport via diffusion (extracellular to periplasm) irreversible
   Maltohexaose [extracellular space] -> Maltohexaose [periplasm]
   Genes: lamB [KPN_04425]

21. MaltopentaoseMaltotriose transport via diffusion (extracellular to periplasm) irreversible
   Maltopentaose [extracellular space] -> Maltopentaose [periplasm]
   Genes: lamB [KPN_04425]

22. Maltotriose transport via diffusion (extracellular to periplasm) irreversible
   Maltotriose C18H32O16 [extracellular space] -> Maltotriose C18H32O16 [periplasm]
   Genes: lamB [KPN_04425]

23. MaltotetraoseMaltotriose transport via diffusion (extracellular to periplasm) irreversible
   Maltotetraose [extracellular space] -> Maltotetraose [periplasm]
   Genes: lamB [KPN_04425]

24. MaltoseMaltotriose transport via diffusion (extracellular to periplasm) irreversible
   Maltose C12H22O11 [extracellular space] -> Maltose C12H22O11 [periplasm]
   Genes: lamB [KPN_04425]

25. Octadecanoate transport via facilitated irreversible diffusion (extracellular to periplasm)
   Octadecanoate (n-C18:0) [extracellular space] -> Octadecanoate (n-C18:0) [periplasm]
   Genes: fadL [KPN_02726]

26. Octadecenoate (n-C18:1) transport via facilitated irreversible diffusion (extracellular to periplasm)
   Octadecenoate (n-C18:1) [extracellular space] -> Octadecenoate (n-C18:1) [periplasm]
   Genes: fadL [KPN_02726]

27. Tetradecanoate transport via facilitated irreversible diffusion (extracellular to periplasm)
   Tetradecanoate (n-C14:0) [extracellular space] -> Tetradecanoate (n-C14:0) [periplasm]
   Genes: fadL [KPN_02726]

28. Tetradecenoate transport via facilitated irreversible diffusion (extracellular to periplasm)
   Tetradecenoate (n-C14:1) [extracellular space] -> Tetradecenoate (n-C14:1) [periplasm]
   Genes: fadL [KPN_02726]

29. Uridine transport via diffusion (extracellular to periplasm)
   Uridine [extracellular space] <-> Uridine [periplasm]
   Genes: tsx [KPN_00363]

Subsystem: Transport, Outer Membrane